Terpenoid backbone biosynthesis in Lacticaseibacillus rhamnosus
Subsystem of Lactobacillus rhamnosus strain 988_LRHA (Tjmoutinho/Lactobacillus), a genome-scale metabolic model of Lacticaseibacillus rhamnosus. It holds 9 reactions and 10 genes.
The model file names no subsystems; reactions are grouped by the subsystem or pathway that their identifiers have in BiGG, VMH, KEGG or MetaCyc, so a group may be only a fragment of its pathway.

1. ATP:(R)-mevalonate 5-phosphotransferase (rxn01607_c), EC 2.7.1.36
   ATP + Mevalonic acid ⇌ ADP + H+ + 5-phosphomevalonate  (cytosol)
   Genes: 47715__SBML_DOTtSBML_DOT__peg_._722

2. ATP:(R)-5-phosphomevalonate phosphotransferase (rxn02322_c), EC 2.7.4.2
   ATP + H+ + 5-phosphomevalonate ⇌ ADP + 5-diphosphomevalonate  (cytosol)
   Genes: 47715__SBML_DOTtSBML_DOT__peg_._1412

3. ATP:(R)-5-diphosphomevalonate carboxy-lyase (adding ATP; isopentenyl-diphosphate-forming) (rxn00829_c), EC 4.1.1.33
   ATP + 5-diphosphomevalonate → ADP + Phosphate + CO2 + Isopentenyldiphosphate  (cytosol)
   Genes: 47715__SBML_DOTtSBML_DOT__peg_._721

4. trans,trans-Farnesyl-diphosphate:isopentenyl-diphosphate farnesyltranstransferase (rxn01486_c), EC 2.5.1.29
   Isopentenyldiphosphate + Farnesyldiphosphate → PPi + H+ + Geranylgeranyl diphosphate  (cytosol)
   Genes: (47715__SBML_DOTtSBML_DOT__peg_._2746 or 47715__SBML_DOTtSBML_DOT__peg_._3091) or 47715__SBML_DOTtSBML_DOT__peg_._3092

5. Isopentenyl-diphosphate delta3-delta2-isomerase (rxn00830_c), EC 5.3.3.2
   Isopentenyldiphosphate ⇌ DMAPP  (cytosol)
   Genes: 47715__SBML_DOTtSBML_DOT__peg_._720

6. Dimethylallyl-diphosphate:isopentenyl-diphosphate (rxn01213_c), EC 2.5.1.1
   Isopentenyldiphosphate + DMAPP → PPi + H+ + Geranyldiphosphate  (cytosol)
   Genes: 47715__SBML_DOTtSBML_DOT__peg_._1631

7. Geranyl-diphosphate:isopentenyl-diphosphate geranyltrans-transferase (rxn01466_c), EC 2.5.1.10
   Isopentenyldiphosphate + Geranyldiphosphate → PPi + H+ + Farnesyldiphosphate  (cytosol)
   Genes: 47715__SBML_DOTtSBML_DOT__peg_._1631 or 47715__SBML_DOTtSBML_DOT__peg_._1631

8. Undecaprenyl diphosphate synthase (rxn09345_c), EC 2.5.1.31
   8 Isopentenyldiphosphate + Farnesyldiphosphate ⇌ 8 PPi + 8 H+ + Bactoprenyl diphosphate  (cytosol)
   Genes: 47715__SBML_DOTtSBML_DOT__peg_._1574

9. (R)-Mevalonate:NAD+ oxidoreductase (CoA-acetylating) (rxn01500_c), EC 1.1.1.88
   2 NAD + CoA + Mevalonic acid ⇌ 2 NADH + 2 H+ + HMG-CoA  (cytosol)
   Genes: 47715__SBML_DOTtSBML_DOT__peg_._520